Bacterial secretion system - Moraxella catarrhalis 25240
KEGG pathway mcs03070
Organism: Moraxella catarrhalis 25240 (Prokaryotes > Bacteria > other Gammaproteobacteria > Moraxella)
Derived from the reference map by orthology, which does not show that the pathway is active here.
Class: Environmental Information Processing > Membrane transport

Gram-negative bacteria secrete a wide range of proteins whose functions include biogenesis of organelles, such as pilli and flagella, nutrient acquisition, virulence, and efflux of drugs and other toxins. Six distinct secretion systems have been shown to mediate protein export through the inner and outer membranes of Gram-negative bacteria. These pathways are highly conserved throughout the Gram-negative bacterial species. In Gram-positive bacteria, secreted proteins are commonly translocated across the single membrane by the Sec pathway or the two-arginine (Tat) pathway.

Genes
DR90_915: outer membrane efflux family protein [K12340]
secD (DR90_889): export membrane protein SecD [K03072]
secF (DR90_888): export membrane protein SecF [K03074]
secE (DR90_1649): preprotein translocase, SecE subunit [K03073]
secG (DR90_192): preprotein translocase, SecG subunit [K03075]
secY (DR90_380): preprotein translocase, SecY subunit [K03076]
yajC (DR90_890): preprotein translocase, YajC subunit [K03210]
yidC (DR90_79): membrane protein insertase, YidC/Oxa1 family [K03217]
secA (DR90_1692): preprotein translocase, SecA subunit [K03070; EC 7.4.2.8]
ftsY (DR90_960): signal recognition particle-docking protein FtsY [K03110]
secB (DR90_652): protein-export chaperone SecB [K03071]
ffh (DR90_579): signal recognition particle protein [K03106; EC 3.6.5.4]
tatA (DR90_1768): twin arginine-targeting translocase, TatA/E family protein [K03116]
DR90_1769: mttA/Hcf106 family protein [K03117]
tatC (DR90_1770): twin arginine-targeting protein translocase TatC [K03118]
